allOutput (diCenzo-GC/S_meliloti_pSymA_swapping): Purine metabolism
Organism: an organism or community that the file does not name
72 reactions and 114 genes.
The model file names no subsystems; reactions are grouped by the subsystem or pathway that their identifiers have in BiGG, VMH, KEGG or MetaCyc, so a group may be only a fragment of its pathway.

reaction | equation | compartment | EC | gene rule | PMID
Ureidoglycine aminohydrolase | H2O + Ureidoglycine ⇌ NH3 + Ureidoglycolate | cytosol | 3.5.3.-, 3.5.3.26 | Annotated_BL225C.CDS.12246 | -
(-)-Ureidoglycolate urea-lyase | Ureidoglycolate ⇌ Glyoxalate + Urea | cytosol | 4.3.2.3 | Annotated_BL225C.CDS.12234 | -
Urea amidohydrolase | H2O + 2 H+ + Urea → CO2 + 2 NH3 | cytosol | 3.5.1.5 | (Annotated_BL225C.CDS.9433 and Annotated_BL225C.CDS.9421 and Annotated_BL225C.CDS.9420 and Annotated_BL225C.CDS.9422) or (Annotated_BL225C.CDS.9430 and Annotated_BL225C.CDS.9432 and Annotated_BL225C.CDS.9427) | -
Allantoate amidinohydrolase | H2O + Allantoate ⇌ Ureidoglycolate + Urea | cytosol | 3.5.3.4 | Annotated_BL225C.CDS.12605 | -
Ureidoglycolate amidohydrolase (decarboxylating) | H2O + 2 H+ + Ureidoglycolate → CO2 + 2 NH3 + Glyoxalate | cytosol | 3.5.1.116, 3.5.3.19 | Annotated_BL225C.CDS.12234 or Annotated_BL225C.CDS.13550 | -
(S)-Ureidoglycolate:NAD+ oxidoreductase | NAD + Ureidoglycolate ⇌ NADH + H+ + Oxalurate | cytosol | 1.1.1.154, 1.1.1.350 | Annotated_BL225C.CDS.11814 | -
(S)-Ureidoglycolate:NADP+ oxidoreductase | NADP + Ureidoglycolate ⇌ NADPH + H+ + Oxalurate | cytosol | 1.1.1.154 | Annotated_BL225C.CDS.11814 | -
Ribonucleotide reductase: ADP | ADP + trdrd → H2O + trdox + dADP | cytosol | 1.17.4.1 | Annotated_BL225C.CDS.8363 | -
ATP:nucleoside-diphosphate phosphatransferase | ATP + dADP ⇌ ADP + dATP | cytosol | 2.7.4.6 | Annotated_BL225C.CDS.7930 | -
ATP:AMP phosphotransferase | ATP + dAMP ⇌ ADP + dADP | cytosol | 2.7.4.11, 2.7.4.3 | Annotated_BL225C.CDS.8143 | -
Ribonucleotide reductase: GDP | GDP + trdrd → H2O + trdox + dGDP | cytosol | 1.17.4.1 | Annotated_BL225C.CDS.8363 | -
ATP:nucleoside-diphosphate phosphatransferase | ATP + dGDP ⇌ ADP + dGTP | cytosol | 2.7.4.6 | Annotated_BL225C.CDS.7930 | -
dGTP triphosphohydrolase | H2O + dGTP ⇌ H+ + Deoxyguanosine + Triphosphate | cytosol | 3.1.5.1 | Annotated_BL225C.CDS.8294 | -
Deoxyguanosine:orthophosphate ribosyltransferase | H+ + Phosphate + Deoxyguanosine ⇌ Guanine + deoxyribose-1-phosphate | cytosol | 2.4.2.1, 2.4.2.4 | Annotated_BL225C.CDS.7613 or Annotated_BL225C.CDS.10374 | -
GMP:pyrophosphate phosphoribosyltransferase | Guanine + PRPP → PPi + GMP | cytosol | 2.4.2.22, 2.4.2.7, 2.4.2.8 | Annotated_BL225C.CDS.9616 or Annotated_BL225C.CDS.8521 | -
ATP:(d)GMP phosphotransferase | ATP + GMP ⇌ ADP + GDP | cytosol | 2.7.4.8 | Annotated_BL225C.CDS.7913 or Annotated_BL225C.CDS.12553 | -
Guanosine 5'-monophosphate phosphohydrolase | H2O + GMP → H+ + Phosphate + Guanosine | cytosol | 3.1.3.5 | Annotated_BL225C.CDS.9766 | -
Guanosine ribohydrolase | H2O + Guanosine ⇌ Guanine + D-Ribose | cytosol | 3.2.2.1, 3.2.2.8 | (Annotated_BL225C.CDS.9868 or Annotated_BL225C.CDS.7196 or Annotated_BL225C.CDS.12611) or (Annotated_BL225C.CDS.11971) | -
Adenosine ribohydrolase | H2O + Adenosine ⇌ Adenine + D-Ribose | cytosol | 3.2.2.1, 3.2.2.7, 3.2.2.8 | (Annotated_BL225C.CDS.9868 or Annotated_BL225C.CDS.7196 or Annotated_BL225C.CDS.12611) or (Annotated_BL225C.CDS.11971) | -
Inosine ribohydrolase | H2O + Inosine ⇌ D-Ribose + HYXN | cytosol | 3.2.2.1, 3.2.2.2, 3.2.2.8 | (Annotated_BL225C.CDS.9868 or Annotated_BL225C.CDS.7196 or Annotated_BL225C.CDS.12611) or (Annotated_BL225C.CDS.11971) | -
Xanthosine ribohydrolase | H2O + Xanthosine ⇌ D-Ribose + XAN | cytosol | 3.2.2.1, 3.2.2.8 | (Annotated_BL225C.CDS.9868 or Annotated_BL225C.CDS.7196 or Annotated_BL225C.CDS.12611) or (Annotated_BL225C.CDS.11971) | -
Xanthine:NAD+ oxidoreductase | NAD + H2O + HYXN ⇌ NADH + H+ + XAN | cytosol | 1.17.1.4 | (Annotated_BL225C.CDS.12266 or Annotated_BL225C.CDS.12602) or (Annotated_BL225C.CDS.12264 or Annotated_BL225C.CDS.12601) or (Annotated_BL225C.CDS.12402 or Annotated_BL225C.CDS.12480 or Annotated_BL225C.CDS.12989 or Annotated_BL225C.CDS.10897) | -
xanthine:NAD+ oxidoreductase | NAD + H2O + XAN → NADH + H+ + Urate | cytosol | 1.1.1.204, 1.17.1.4 | (Annotated_BL225C.CDS.12266 or Annotated_BL225C.CDS.12602) or (Annotated_BL225C.CDS.12402 or Annotated_BL225C.CDS.12480 or Annotated_BL225C.CDS.12989 or Annotated_BL225C.CDS.10897) | -
XMP:pyrophosphate phosphoribosyltransferase | PRPP + XAN → PPi + XMP | cytosol | 2.4.2.22, 2.4.2.8 | Annotated_BL225C.CDS.9616 or Annotated_BL225C.CDS.8521 | -
Xanthosine-5'-phosphate:L-glutamine amido-ligase (AMP-forming) | H2O + ATP + L-Glutamine + XMP → PPi + H+ + L-Glutamate + AMP + GMP | cytosol | 6.3.5.2 | Annotated_BL225C.CDS.10555 | -
IMP:NAD+ oxidoreductase | NAD + H2O + IMP ⇌ NADH + H+ + XMP | cytosol | 1.1.1.205 | Annotated_BL225C.CDS.7518 or (Annotated_BL225C.CDS.11278) | -
Xanthosine 5'-phosphate phosphohydrolase | H2O + XMP → H+ + Phosphate + Xanthosine | cytosol | 3.1.3.5 | Annotated_BL225C.CDS.9766 | -
Xanthosine:orthophosphate ribosyltransferase | H+ + Phosphate + Xanthosine ⇌ Ribose 1-phosphate + XAN | cytosol | 2.4.2.-, 2.4.2.1 | Annotated_BL225C.CDS.7613 or Annotated_BL225C.CDS.10374 | -
Adenosine:orthophosphate ribosyltransferase | H+ + Phosphate + Adenosine ⇌ Adenine + Ribose 1-phosphate | cytosol | 2.4.2.1 | Annotated_BL225C.CDS.7613 or Annotated_BL225C.CDS.10374 | -
AMP phosphoribohydrolase | H2O + AMP ⇌ Adenine + ribose-5-phosphate | cytosol | 3.2.2.4 | Annotated_BL225C.CDS.7806 | -
AMP:pyrophosphate phosphoribosyltransferase | Adenine + PRPP → PPi + AMP | cytosol | 2.4.2.7, 2.4.2.8 | Annotated_BL225C.CDS.9320 | -
Adenine aminohydrolase | H2O + H+ + Adenine → NH3 + HYXN | cytosol | 3.5.4.2 | Annotated_BL225C.CDS.12138 or Annotated_BL225C.CDS.9363 or Annotated_BL225C.CDS.12610 or Annotated_BL225C.CDS.12136 | -
IMP:pyrophosphate phosphoribosyltransferase | PRPP + HYXN → PPi + IMP | cytosol | 2.4.2.8 | Annotated_BL225C.CDS.9616 | -
Inosine 5'-monophosphate phosphohydrolase | H2O + IMP → H+ + Phosphate + Inosine | cytosol | 3.1.3.5, 3.1.3.99 | Annotated_BL225C.CDS.9766 | -
inosine:orthophosphate ribosyltransferase | H+ + Phosphate + Inosine ⇌ Ribose 1-phosphate + HYXN | cytosol | 2.4.2.1, 2.4.2.15 | Annotated_BL225C.CDS.7613 or Annotated_BL225C.CDS.10374 | -
Deoxyinosine:orthophosphate ribosyltransferase | H+ + Phosphate + Deoxyinosine ⇌ HYXN + deoxyribose-1-phosphate | cytosol | 2.4.2.1, 2.4.2.4 | Annotated_BL225C.CDS.7613 or Annotated_BL225C.CDS.10374 | -
Deoxyadenosine:orthophosphate ribosyltransferase | H+ + Phosphate + Deoxyadenosine ⇌ Adenine + deoxyribose-1-phosphate | cytosol | 2.4.2.1 | Annotated_BL225C.CDS.7613 or Annotated_BL225C.CDS.10374 | -
guanosine:orthophosphate ribosyltransferase | H+ + Phosphate + Guanosine ⇌ Guanine + Ribose 1-phosphate | cytosol | 2.4.2.1, 2.4.2.15 | Annotated_BL225C.CDS.7613 or Annotated_BL225C.CDS.10374 | -
Guanine aminohydrolase | H2O + H+ + Guanine → NH3 + XAN | cytosol | 3.5.4.3 | Annotated_BL225C.CDS.12260 or Annotated_BL225C.CDS.12595 | -
IMP 1,2-hydrolase (decyclizing) | H2O + IMP ⇌ FAICAR | cytosol | 2.1.2.3, 3.5.4.10 | Annotated_BL225C.CDS.10223 and Annotated_BL225C.CDS.10223 | -
10-Formyltetrahydrofolate:5'-phosphoribosyl-5-amino-4- | 10-Formyltetrahydrofolate + AICAR ⇌ Tetrahydrofolate + FAICAR | cytosol | 2.1.2.3 | Annotated_BL225C.CDS.10223 and Annotated_BL225C.CDS.10223 | -
10-Formyltetrahydrofolate:5'-phosphoribosylglycinamide | 10-Formyltetrahydrofolate + GAR ⇌ Tetrahydrofolate + H+ + N-Formyl-GAR | cytosol | 2.1.2.2 | Annotated_BL225C.CDS.7948 | -
5'-Phosphoribosylformylglycinamide:L-glutamine amido-ligase | H2O + ATP + L-Glutamine + N-Formyl-GAR → H+ + Phosphate + ADP + L-Glutamate + 5'-Phosphoribosylformylglycinamidine | cytosol | 6.3.5.3 | Annotated_BL225C.CDS.8659 and Annotated_BL225C.CDS.8664 and Annotated_BL225C.CDS.8660 | -
2-(Formamido)-N1-(5-phosphoribosyl)acetamidine cyclo-ligase | ATP + 5'-Phosphoribosylformylglycinamidine ⇌ H+ + Phosphate + ADP + AIR | cytosol | 6.3.3.1 | Annotated_BL225C.CDS.7949 | -
IMP:L-aspartate ligase (GDP-forming) | L-Aspartate + GTP + IMP → 2 H+ + Phosphate + GDP + Adenylosuccinate | cytosol | 6.3.4.4 | Annotated_BL225C.CDS.9692 or (Annotated_BL225C.CDS.10831) | -
N6-(1,2-Dicarboxyethyl)AMP AMP-lyase | Adenylosuccinate ⇌ AMP + Fumarate | cytosol | 4.3.2.2 | Annotated_BL225C.CDS.8645 | -
1-(5'-Phosphoribosyl)-5-amino-4-(N-succinocarboxamide)-imidazole | SAICAR ⇌ Fumarate + AICAR | cytosol | 4.3.2.2 | Annotated_BL225C.CDS.8645 | -
ATP:(d)GMP phosphotransferase | ATP + dGMP ⇌ ADP + dGDP | cytosol | 2.7.4.12, 2.7.4.8 | Annotated_BL225C.CDS.7913 or Annotated_BL225C.CDS.12553 | -
ATP phosphohydrolase (protein-secreting) | H2O + ATP → H+ + Phosphate + ADP | cytosol | 3.6.1.15, 3.6.1.3, 3.6.1.5 | unknown genes | -
ATP pyrophosphate-lyase (cyclizing) | ATP → PPi + cAMP | cytosol | 4.6.1.1 | (Annotated_BL225C.CDS.10902 or Annotated_BL225C.CDS.13080 or Annotated_BL225C.CDS.8907 or Annotated_BL225C.CDS.10703 or Annotated_BL225C.CDS.11885 or Annotated_BL225C.CDS.9047 or Annotated_BL225C.CDS.7356 or Annotated_BL225C.CDS.12629 or Annotated_BL225C.CDS.9733 or Annotated_BL225C.CDS.9821 or Annotated_BL225C.CDS.13521 or Annotated_BL225C.CDS.9408 or Annotated_BL225C.CDS.12183 or Annotated_BL225C.CDS.8999 or Annotated_BL225C.CDS.9017 or Annotated_BL225C.CDS.11252 or Annotated_BL225C.CDS.11879 or Annotated_BL225C.CDS.12859 or Annotated_BL225C.CDS.8949 or Annotated_BL225C.CDS.9956 or Annotated_BL225C.CDS.13027 or Annotated_BL225C.CDS.11331 or Annotated_BL225C.CDS.13124 or Annotated_BL225C.CDS.7955 or Annotated_BL225C.CDS.7254 or Annotated_BL225C.CDS.6898 or Annotated_BL225C.CDS.8408 or Annotated_BL225C.CDS.3645 or Annotated_BL225C.CDS.13467) or (Annotated_BL225C.CDS.11315 or Annotated_BL225C.CDS.11224 or Annotated_BL225C.CDS.4448 or Annotated_BL225C.CDS.11293 or Annotated_BL225C.CDS.11031 or Annotated_BL225C.CDS.3903 or Annotated_BL225C.CDS.8849 or Annotated_BL225C.CDS.4433 or Annotated_BL225C.CDS.11236 or Annotated_BL225C.CDS.11247 or Annotated_BL225C.CDS.13421 or Annotated_BL225C.CDS.11313 or Annotated_BL225C.CDS.11234) | -
ATP:AMP phosphotransferase | ATP + AMP ⇌ 2 ADP | cytosol | 2.7.4.3 | Annotated_BL225C.CDS.8143 | -
ATP:carbamate phosphotransferase | ATP + CO2 + NH3 ⇌ H+ + ADP + Carbamoylphosphate | cytosol | 2.7.2.2 | Annotated_BL225C.CDS.11350 | -
Adenosine 5'-monophosphate phosphohydrolase | H2O + AMP → H+ + Phosphate + Adenosine | cytosol | 3.1.3.5 | Annotated_BL225C.CDS.9766 | -
Adenosine aminohydrolase | H2O + H+ + Adenosine → NH3 + Inosine | cytosol | 3.5.4.4 | Annotated_BL225C.CDS.10377 | -
ATP:nucleoside-diphosphate phosphatransferase | ATP + GDP ⇌ ADP + GTP | cytosol | 2.7.4.6 | Annotated_BL225C.CDS.7930 | -
Guanosine-3',5'-bis(diphosphate) 3'-pyrophosphohydrolase | H2O + Guanosine 3',5'-bis(diphosphate) → PPi + GDP | cytosol | 3.1.7.2 | Annotated_BL225C.CDS.7830 | -
ATP:GTP 3'-pyrophosphotransferase | ATP + GTP ⇌ AMP + Guanosine 5'-triphosphate,3'-diphosphate | cytosol | 2.7.6.5 | Annotated_BL225C.CDS.7830 | -
ATP:sulfate adenylyltransferase | H+ + ATP + Sulfate ⇌ PPi + APS | cytosol | 2.7.7.4 | ((Annotated_BL225C.CDS.7700 or Annotated_BL225C.CDS.12661) or (Annotated_BL225C.CDS.12660 or Annotated_BL225C.CDS.7699)) or ((Annotated_BL225C.CDS.11562) or (Annotated_BL225C.CDS.11563)) | -
ATP:adenylylsulfate 3'-phosphotransferase | ATP + APS ⇌ ADP + 3-phosphoadenylylsulfate | cytosol | 2.7.1.25 | (Annotated_BL225C.CDS.12660) or (Annotated_BL225C.CDS.11563) | -
ATP:nucleoside-diphosphate phosphatransferase | ATP + IDP ⇌ ADP + ITP | cytosol | 2.7.4.6 | Annotated_BL225C.CDS.7930 | -
5-Phosphoribosylamine:pyrophosphate phosphoribosyltransferase | H2O + L-Glutamine + PRPP → PPi + L-Glutamate + 5-Phosphoribosylamine | cytosol | 2.4.2.14 | Annotated_BL225C.CDS.7890 | -
5-Phospho-D-ribosylamine:glycine ligase (ADP-forming) | ATP + Glycine + 5-Phosphoribosylamine → H+ + Phosphate + ADP + GAR | cytosol | 6.3.4.13 | Annotated_BL225C.CDS.7615 | -
2'-Deoxyguanosine 5'-monophosphate phosphohydrolase | H2O + dGMP → H+ + Phosphate + Deoxyguanosine | cytosol | 3.1.3.5 | Annotated_BL225C.CDS.9766 | -
2'-Deoxyadenosine 5'-monophosphate phosphohydrolase | H2O + dAMP ⇌ H+ + Phosphate + Deoxyadenosine | cytosol | 3.1.3.5 | Annotated_BL225C.CDS.9766 | -
Deoxyadenosine aminohydrolase | H2O + H+ + Deoxyadenosine → NH3 + Deoxyinosine | cytosol | 3.5.4.4 | Annotated_BL225C.CDS.10377 | -
2',3'-Cyclic AMP 3'-nucleotidohydrolase | H2O + 2',3'-Cyclic AMP → 3'-AMP | cytosol | 3.1.4.16 | Annotated_BL225C.CDS.8509 | -
1-(5-Phospho-D-ribosyl)-5-amino-4-imidazolecarboxylate carboxy-lyase | H+ + 5'-Phosphoribosyl-4-carboxy-5-aminoimidazole → CO2 + AIR | cytosol | 4.1.1.21 | Annotated_BL225C.CDS.9750 or Annotated_BL225C.CDS.2819 | -
1-(5-Phosphoribosyl)-5-amino-4-carboxyimidazole:L-aspartate ligase | ATP + L-Aspartate + 5'-Phosphoribosyl-4-carboxy-5-aminoimidazole → 2 H+ + Phosphate + ADP + SAICAR | cytosol | 6.3.2.6 | Annotated_BL225C.CDS.8658 | -
2',3'-Cyclic GMP 3'-nucleotidohydrolase | H2O + 2',3'-Cyclic GMP → Gp | cytosol | 3.1.4.16 | Annotated_BL225C.CDS.8509 | -
rxn04456 | H+ + 5-Hydroxy-2-oxo-4-ureido-2,5-dihydro-1H-imidazole-5-carboxylate → CO2 + Allantoin | cytosol | 4.1.1.- | unknown genes | -
(S)(+)-Allantoin racemase | Allantoin ⇌ (R)-Allantoin | cytosol | 5.1.99.3 | Annotated_BL225C.CDS.9562 or Annotated_BL225C.CDS.11912 | -
rxn04457 | H+ + 5-Hydroxy-2-oxo-4-ureido-2,5-dihydro-1H-imidazole-5-carboxylate → CO2 + (R)-Allantoin | cytosol | - | unknown genes | -